Pathway: Nitrogen cycle - Ectothiorhodospira sp. BSL-9
KEGG pathway ebs01310
Organism: Ectothiorhodospira sp. BSL-9 (Prokaryotes > Bacteria > other Gammaproteobacteria > Ectothiorhodospira)
The steps and any description are KEGG's general ones. This genome's genes are matched to them by orthology.
Only part of this genome's gene assignments is listed here.
Class: Pathway map

Reactions:
* Nitrogen => Ammonia. 16 ATP + Nitrogen + 8 Reduced ferredoxin + 8 H+ + 16 H2O <=> 16 Orthophosphate + 16 ADP + 8 Oxidized ferredoxin + 2 Ammonia + Hydrogen (R05185, EC 1.18.6.1). Catalysed by nitrogenase molybdenum-iron protein alpha chain: ECTOBSL9_3097; nitrogenase iron protein NifH: nifH (ECTOBSL9_3098); nitrogenase molybdenum-iron protein beta chain: ECTOBSL9_3096.
* Nitrite => Ammonia. Ammonia + 2 H2O + 6 Ferricytochrome c <=> Nitrite + 6 Ferrocytochrome c + 6 H+ (R05712, EC 1.7.2.2). Catalysed by cytochrome c nitrite reductase small subunit: ECTOBSL9_0682.

Modules complete in this genome:
* Nitrogen fixation, nitrogen => ammonia (M00175)
